# Sulfur Metabolism (Methanesulfonate) (SMP0438855)

Organism: Porphyromonas asaccharolytica DSM 20707
Category: Metabolite Pathway / Metabolic
Propagated by homology from SMP0000944

## Description
The sulfur metabolism pathway starts in three possible ways. The first is the uptake of sulfate through an active transport reaction via a sulfate transport system containing an ATP-binding protein which hydrolyses ATP. Sulfate is converted by the sulfate adenylyltransferase enzymatic complex to adenosine phosphosulfate through the addition of adenine from a molecule of ATP, along with one phosphate group. Adenosine phosphosulfate is further converted to phoaphoadenosine phosphosulfate through an ATP hydrolysis and dehydrogenation reaction by the adenylyl-sulfate kinase. Phoaphoadenosine phosphosulfate is finally dehydrogenated and converted to sulfite by phosphoadenosine phosphosulfate reductase. This reaction requires magnesium, and adenosine 3',5'-diphosphate is the bi-product. A thioredoxin is also oxidized. Sulfite can also be produced from the dehydrogenation of cyanide along with the conversion of thiosulfate to thiocyanate by the thiosulfate sulfurtransferase enzymatic complex. Sulfite next undergoes a series of reactions that lead to the production of pyruvic acid, which is a precursor for pathways such as gluconeogenesis. The first reaction in this series is the conversion of sulfite to hydrogen sulfide through hygrogenation and the deoxygenation of sulfite to form a water molecule. The reaction is catalyzed by the sulfite reductase [NADPH] flavoprotein alpha and beta components. Siroheme, 4Fe-4S, flavin mononucleotide, and FAD function as cofactors or prosthetic groups. Hydrogen sulfide next undergoes dehydrogenation in a reversible reaction to form L-Cysteine and acetic acid, via the cysteine synthase complex and the coenzyme pyridoxal 5'-phosphate. L-Cysteine is dehydrogenated and converted to 2-aminoacrylic acid (a bronsted acid) and hydrogen sulfide(which may be reused) by a larger enzymatic complex composed of cysteine synthase A/B, protein malY, cystathionine-β-lyase, and tryptophanase, along with the coenzyme pyridoxal 5'-phosphate. 2-aminoacrylic acid isomerizes to 2-iminopropanoate, which along with a water molecule and a hydrogen ion is lastly converted to pyruvic acid and ammonium in a spontaneous fashion. The second possible initial starting point for sulfur metabolism is the import of taurine(an alternate sulfur source) into the cytoplasm via the taurine ABC transporter complex. Taurine, oxoglutaric acid, and oxygen are converted to sulfite by the alpha-ketoglutarate-dependent taurine dioxygenase. Carbon dioxide, succinic acid, and aminoacetaldehyde are bi-products of this reaction. Sulfite next enters pyruvic acid synthesis as already described. The third variant of sulfur metabolism starts with the import of an alkyl sulfate, in this case 1-butanesulfonate, into the cytoplasm via an aliphatic sulfonate ABC transporter complex which hydrolyses ATP. 1-butanesulfonate is dehydrogenated and along with oxygen is converted to sulfite and betaine aldehyde by the FMNH2-dependent alkanesulfonate monooxygenase enzyme. Water and flavin mononucleotide(which is used in a subsequent reaction as a prosthetic group) are also produced. Sulfite is next converted to pyruvic acid by the process already described.